Cardiolipin Biosynthesis CL(14:0/i-17:0/18:2(9Z,11Z)/i-24:0) (SMP0278221)

Organism: Mus musculus
Category: Metabolite Pathway / Metabolic

Description
Cardiolipin (CL) is an important component of the inner mitochondrial membrane where it constitutes about 20% of the total lipid composition. It is essential for the optimal function of numerous enzymes that are involved in mitochondrial energy metabolism (Wikipedia). Cardiolipin biosynthesis occurs mainly in the mitochondria, but there also exists an alternative synthesis route for CDP-diacylglycerol that takes place in the endoplasmic reticulum. This second route may supplement this pathway. All membrane-localized enzymes are coloured dark green in the image. First, dihydroxyacetone phosphate (or glycerone phosphate) from glycolysis is used by the cytosolic enzyme glycerol-3-phosphate dehydrogenase [NAD(+)] to synthesize sn-glycerol 3-phosphate. Second, the mitochondrial outer membrane enzyme glycerol-3-phosphate acyltransferase esterifies an acyl-group to the sn-1 position of sn-glycerol 3-phosphate to form 1-acyl-sn-glycerol 3-phosphate (lysophosphatidic acid or LPA). Third, the enzyme 1-acyl-sn-glycerol-3-phosphate acyltransferase converts LPA into phosphatidic acid (PA or 1,2-diacyl-sn-glycerol 3-phosphate) by esterifying an acyl-group to the sn-2 position of the glycerol backbone. PA is then transferred to the inner mitochondrial membrane to continue cardiolipin synthesis. Fourth, magnesium-dependent phosphatidate cytidylyltransferase catalyzes the conversion of PA into CDP-diacylglycerol. Fifth, CDP-diacylglycerol--glycerol-3-phosphate 3-phosphatidyltransferase synthesizes phosphatidylglycerophosphate (PGP). Sixth, phosphatidylglycerophosphatase and protein-tyrosine phosphatase dephosphorylates PGP to form phosphatidylglycerol (PG). Last, cardiolipin synthase catalyzes the synthesis of cardiolipin by transferring a phosphatidyl group from a second CDP-diacylglycerol to PG. It requires a divalent metal cation cofactor.

Reactions among these elements
1. Dihydroxyacetone phosphate + NADH => Glycerol 3-phosphate + NAD; catalyst: Glycerol-3-phosphate dehydrogenase [NAD(+)], cytoplasmic (Gpd1)
2. Tetradecanoyl-CoA  + Glycerol 3-phosphate => Coenzyme A + LysoPA(14:0/0:0); catalyst: Glycerol-3-phosphate acyltransferase (Gpam), glycerol-3-phosphate acyltransferase

Proteins
Glycerol-3-phosphate dehydrogenase [NAD(+)], cytoplasmic (Gpd1, P13707); Glycerol-3-phosphate dehydrogenase [NAD(+)], cytoplasmic (Gpd1, Q5DTS5); 1-Acyl-sn-glycerol-3-phosphate acyltransferase epsilon (Agpat5, Q9D1E8); 1-acyl-sn-glycerol-3-phosphate acyltransferase epsilon (Agpat5, Q8CGN6); Phosphatidate cytidylyltransferase 2 (Cds2, Q99L43); Phosphatidate cytidylyltransferase 2 (Cds2, Q6NSU1); CDP-diacylglycerol--glycerol-3-phosphate 3-phosphatidyltransferase, mitochondrial (Pgs1, Q8BHF7); CDP-diacylglycerol--glycerol-3-phosphate 3-phosphatidyltransferase, mitochondrial (Pgs1, Q8R4R7); Phosphatidylglycerophosphatase and protein-tyrosine phosphatase 1 (Ptpmt1, Q66GT5); Phosphatidylglycerophosphatase and protein-tyrosine phosphatase 1 (Ptpmt1, Q9D622); Glycerol-3-phosphate acyltransferase; Cardiolipin synthase

Genes in the diagram
Gpam, Crls1

Metabolites
CDP-DG(18:2(9Z,11Z)/i-24:0); Coenzyme A; Cytidine monophosphate; Cytidine triphosphate; Dihydroxyacetone phosphate; Glycerol 3-phosphate; Hydrogen Ion; Isoheptadecanoyl-CoA; LysoPA(14:0/0:0); NAD; NADH; PA(14:0/i-17:0); PG(16:0/16:0); Phosphate; Pyrophosphate; Tetradecanoyl-CoA ; Water

References
PMID 3027100, PMID 3755721, PMID 3015943, PMID 1721057, PMID 16682971, PMID 16141072